Nucleotide metabolism - Skermanella cutis
KEGG pathway skt01232
Organism: Skermanella cutis (Prokaryotes > Bacteria > Alphaproteobacteria > Skermanella)
Genes are placed on KEGG's reference pathway by orthology. The organism may not use every step.
Class: Pathway map

## Guanine ribonucleotide biosynthesis, IMP => GDP,GTP (module M00050, complete in this genome)
1) IMP => Xanthosine 5'-phosphate. IMP + NAD+ + H2O <=> Xanthosine 5'-phosphate + NADH + H+ (R01130, EC 1.1.1.205). Catalysed by IMP dehydrogenase: guaB (IGS68_11600).
2) Xanthosine 5'-phosphate => GMP. ATP + Xanthosine 5'-phosphate + Ammonia <=> AMP + Diphosphate + GMP (R01230, EC 6.3.5.2). Catalysed by GMP synthase (glutamine-hydrolysing): guaA (IGS68_11630), IGS68_14045, IGS68_31045. Alternatively: ATP + Xanthosine 5'-phosphate + L-Glutamine + H2O <=> AMP + Diphosphate + GMP + L-Glutamate (R01231, EC 6.3.5.2). Catalysed by GMP synthase (glutamine-hydrolysing): guaA, IGS68_14045, IGS68_31045.
3) GMP <=> GDP. ATP + GMP <=> ADP + GDP (R00332, EC 2.7.4.8). Catalysed by guanylate kinase: gmk (IGS68_18415).
4) GDP <=> GTP. ATP + GDP <=> ADP + GTP (R00330, EC 2.7.4.6). Catalysed by nucleoside-diphosphate kinase: ndk (IGS68_18435).

## Pyrimidine ribonucleotide biosynthesis, UMP => UDP/UTP,CDP/CTP (module M00052, complete in this genome)
1) UMP <=> UDP. ATP + UMP <=> ADP + UDP (R00158, EC 2.7.4.22). Catalysed by uridylate kinase: IGS68_13275.
2) UDP <=> UTP. ATP + UDP <=> ADP + UTP (R00156, EC 2.7.4.6). Catalysed by nucleoside-diphosphate kinase: ndk.
3) UTP => CTP. ATP + UTP + Ammonia <=> ADP + Orthophosphate + CTP (R00571, EC 6.3.4.2). Catalysed by CTP synthase: IGS68_12470. Alternatively: ATP + UTP + L-Glutamine + H2O <=> ADP + Orthophosphate + CTP + L-Glutamate (R00573, EC 6.3.4.2). Catalysed by CTP synthase: IGS68_12470.
4) CTP <=> CDP. ATP + CDP <=> ADP + CTP (R00570, EC 2.7.4.6). Catalysed by nucleoside-diphosphate kinase: ndk.

## Adenine ribonucleotide degradation, AMP => Urate (module M00958, complete in this genome)
1) AMP => IMP. Reaction R00181. No gene is listed for this step.
2) IMP => Inosine. IMP + H2O <=> Inosine + Orthophosphate (R01126, EC 3.1.3.5). Catalysed by 5'-nucleotidase: IGS68_00850; 5'/3'-nucleotidase: surE (IGS68_09420), surE (IGS68_10375); 5'-nucleotidase / UDP-sugar diphosphatase: IGS68_21705.
3) From the substrate of step 1: AMP => Adenosine. AMP + H2O <=> Adenosine + Orthophosphate (R00183, EC 3.1.3.5). Catalysed by 5'-nucleotidase: IGS68_00850; 5'/3'-nucleotidase: surE; 5'-nucleotidase / UDP-sugar diphosphatase: IGS68_21705.
4) Adenosine => Inosine. Adenosine + H2O <=> Inosine + Ammonia (R01560, EC 3.5.4.4). Catalysed by adenosine deaminase: IGS68_02130; purine-nucleoside/S-methyl-5'-thioadenosine phosphorylase / adenosine deaminase: pgeF (IGS68_04285).
5) Inosine <=> Hypoxanthine. Inosine + Orthophosphate <=> Hypoxanthine + alpha-D-Ribose 1-phosphate (R01863, EC 2.4.2.1). Catalysed by purine-nucleoside phosphorylase: IGS68_02150; purine-nucleoside/S-methyl-5'-thioadenosine phosphorylase / adenosine deaminase: pgeF.
6) Hypoxanthine => Xanthine. Hypoxanthine + NAD+ + H2O <=> Xanthine + NADH + H+ (R01768, EC 1.17.1.4). Catalysed by xanthine dehydrogenase YagR molybdenum-binding subunit: IGS68_05050, IGS68_17230, IGS68_30955, IGS68_30985; xanthine dehydrogenase YagS FAD-binding subunit: IGS68_05055, IGS68_17235, IGS68_30960, IGS68_30980; xanthine dehydrogenase small subunit: xdhA (IGS68_11570); xanthine dehydrogenase large subunit: xdhB (IGS68_11575); xanthine dehydrogenase YagT iron-sulfur-binding subunit: IGS68_05060, IGS68_17240, IGS68_30965, IGS68_30975.
7) Xanthine => Urate. Xanthine + NAD+ + H2O <=> Urate + NADH + H+ (R02103, EC 1.17.1.4). Catalysed by xanthine dehydrogenase YagR molybdenum-binding subunit: IGS68_05050, IGS68_17230, IGS68_30955, IGS68_30985; xanthine dehydrogenase YagS FAD-binding subunit: IGS68_05055, IGS68_17235, IGS68_30960, IGS68_30980; xanthine dehydrogenase small subunit: xdhA; xanthine dehydrogenase large subunit: xdhB; xanthine dehydrogenase YagT iron-sulfur-binding subunit: IGS68_05060, IGS68_17240, IGS68_30965, IGS68_30975.

## Adenine ribonucleotide biosynthesis, IMP => ADP,ATP (module M00049, complete in this genome)
1) IMP => N6-(1,2-Dicarboxyethyl)-AMP. GTP + IMP + L-Aspartate <=> GDP + Orthophosphate + N6-(1,2-Dicarboxyethyl)-AMP (R01135, EC 6.3.4.4). Catalysed by adenylosuccinate synthase: IGS68_20210.
2) N6-(1,2-Dicarboxyethyl)-AMP => AMP. N6-(1,2-Dicarboxyethyl)-AMP <=> Fumarate + AMP (R01083, EC 4.3.2.2). Catalysed by adenylosuccinate lyase: IGS68_11950.
3) AMP <=> ADP. ATP + AMP <=> 2 ADP (R00127, EC 2.7.4.3). Catalysed by adenylate kinase: IGS68_20000; adenylate kinase: IGS68_08925.
4) ADP <=> ATP. ATP + NDP <=> ADP + Nucleoside triphosphate (R00331, EC 2.7.4.6). Catalysed by nucleoside-diphosphate kinase: ndk.

## Guanine ribonucleotide degradation, GMP => Urate (module M00959, complete in this genome)
1) GMP => Guanosine. GMP + H2O <=> Guanosine + Orthophosphate (R01227, EC 3.1.3.5). Catalysed by 5'-nucleotidase: IGS68_00850; 5'/3'-nucleotidase: surE; 5'-nucleotidase / UDP-sugar diphosphatase: IGS68_21705.
2) Guanosine <=> Guanine. Guanosine + Orthophosphate <=> Guanine + alpha-D-Ribose 1-phosphate (R02147, EC 2.4.2.1). Catalysed by purine-nucleoside phosphorylase: IGS68_02150; purine-nucleoside/S-methyl-5'-thioadenosine phosphorylase / adenosine deaminase: pgeF.
3) Guanine => Xanthine. Guanine + H2O <=> Xanthine + Ammonia (R01676, EC 3.5.4.3). Catalysed by guanine deaminase: guaD (IGS68_13745).
4) Xanthine => Urate. Reaction R02103 (IGS68_05050, IGS68_17230, IGS68_30955, IGS68_30985, IGS68_05055, IGS68_17235, IGS68_30960, IGS68_30980, xdhA, xdhB, IGS68_05060, IGS68_17240, IGS68_30965, IGS68_30975), as in step 7 of module M00958.

## Deoxyribonucleotide biosynthesis, ADP/GDP/CDP/UDP => dATP/dGTP/dCTP/dUTP (module M00053, partly present)
1) ADP => dADP. dADP + Thioredoxin disulfide + H2O <=> Thioredoxin + ADP (R02017, EC 1.17.4.1). Catalysed by ribonucleoside-diphosphate reductase alpha chain: IGS68_10540, IGS68_19425.
2) dADP <=> dATP. ATP + dADP <=> ADP + dATP (R01137, EC 2.7.4.6). Catalysed by nucleoside-diphosphate kinase: ndk.
3) New starting compound: GDP => dGDP. dGDP + Thioredoxin disulfide + H2O <=> GDP + Thioredoxin (R02019, EC 1.17.4.1). Catalysed by ribonucleoside-diphosphate reductase alpha chain: IGS68_10540, IGS68_19425.
4) dGDP <=> dGTP. ATP + dGDP <=> ADP + dGTP (R01857, EC 2.7.4.6). Catalysed by nucleoside-diphosphate kinase: ndk.
5) New starting compound: CDP => dCDP. dCDP + Thioredoxin disulfide + H2O <=> Thioredoxin + CDP (R02024, EC 1.17.4.1). Catalysed by ribonucleoside-diphosphate reductase alpha chain: IGS68_10540, IGS68_19425.
6) dCDP <=> dCTP. ATP + dCDP <=> ADP + dCTP (R02326, EC 2.7.4.6). Catalysed by nucleoside-diphosphate kinase: ndk.
7) New starting compound: UDP <=> dUDP. dUDP + Thioredoxin disulfide + H2O <=> Thioredoxin + UDP (R02018, EC 1.17.4.1). Catalysed by ribonucleoside-diphosphate reductase alpha chain: IGS68_10540, IGS68_19425.
8) dUDP <=> dUTP. ATP + dUDP <=> ADP + dUTP (R02331, EC 2.7.4.6). Catalysed by nucleoside-diphosphate kinase: ndk.

## Pyrimidine deoxyribonucleotide biosynthesis, UDP => dTTP (module M00938, partly present)
1) UDP <=> dUDP. Reaction R02018 (IGS68_10540, IGS68_19425), as in step 7 of module M00053.
2) dUDP <=> dUTP. Reaction R02331 (ndk), as in step 8 of module M00053.
3) dUTP => dUMP. dUTP + H2O <=> dUMP + Diphosphate (R02100, EC 3.6.1.23). Catalysed by dUTP diphosphatase: dut (IGS68_27730).
4) dUMP => dTMP. 5,10-Methylenetetrahydrofolate + dUMP + NADPH + H+ <=> Tetrahydrofolate + dTMP + NADP+ (R06613, EC 2.1.1.148). Catalysed by thymidylate synthase (FAD): IGS68_03750.
5) dTMP => dTDP. ATP + dTMP <=> ADP + dTDP (R02094, EC 2.7.4.9). Catalysed by dTMP kinase: IGS68_12650.
6) dTDP <=> dTTP. ATP + dTDP <=> ADP + dTTP (R02093, EC 2.7.4.6). Catalysed by nucleoside-diphosphate kinase: ndk.

## Further reactions
AMP => Adenine. AMP + H2O <=> Adenine + D-Ribose 5-phosphate (R00182, EC 3.2.2.4). Catalysed by AMP nucleosidase: IGS68_17985.
Adenine <=> AMP. AMP + Diphosphate <=> Adenine + 5-Phospho-alpha-D-ribose 1-diphosphate (R00190, EC 2.4.2.7). Catalysed by adenine phosphoribosyltransferase: IGS68_06555.
Adenine => Hypoxanthine. Adenine + H2O <=> Hypoxanthine + Ammonia (R01244, EC 3.5.4.2). Catalysed by adenine deaminase: ade (IGS68_03650).
dGTP => Deoxyguanosine. dGTP + H2O <=> Deoxyguanosine + Triphosphate (R01856, EC 3.1.5.1). Catalysed by dGTPase: IGS68_17435.
dGMP => Deoxyguanosine. dGMP + H2O <=> Deoxyguanosine + Orthophosphate (R01968, EC 3.1.3.5, 3.1.3.89). Catalysed by 5'-nucleotidase: IGS68_00850; 5'/3'-nucleotidase: surE; 5'-nucleotidase: IGS68_02730; 5'-nucleotidase / UDP-sugar diphosphatase: IGS68_21705.
Deoxyguanosine <=> Guanine. Deoxyguanosine + Orthophosphate <=> Guanine + 2-Deoxy-D-ribose 1-phosphate (R01969, EC 2.4.2.1). Catalysed by purine-nucleoside phosphorylase: IGS68_02150.
Guanine => GMP. GMP + Diphosphate <=> Guanine + 5-Phospho-alpha-D-ribose 1-diphosphate (R01229, EC 2.4.2.22). Catalysed by xanthine phosphoribosyltransferase: gpt (IGS68_01170).
dGMP <=> dGDP. ATP + dGMP <=> ADP + dGDP (R02090, EC 2.7.4.8). Catalysed by guanylate kinase: gmk.
Cytosine => Uracil. Cytosine + H2O <=> Uracil + Ammonia (R00974, EC 3.5.4.1). Catalysed by cytosine/creatinine deaminase: IGS68_06510, IGS68_16885.
Uracil => UMP. UMP + Diphosphate <=> Uracil + 5-Phospho-alpha-D-ribose 1-diphosphate (R00966, EC 2.4.2.9). Catalysed by uracil phosphoribosyltransferase: upp (IGS68_06335).
UMP => Uridine. UMP + H2O <=> Uridine + Orthophosphate (R00963, EC 3.1.3.5). Catalysed by 5'-nucleotidase: IGS68_00850; 5'/3'-nucleotidase: surE; 5'-nucleotidase / UDP-sugar diphosphatase: IGS68_21705.
CMP => Cytidine. CMP + H2O <=> Cytidine + Orthophosphate (R00511, EC 3.1.3.5). Catalysed by 5'-nucleotidase: IGS68_00850; 5'/3'-nucleotidase: surE; 5'-nucleotidase / UDP-sugar diphosphatase: IGS68_21705.
CMP <=> CDP. ATP + CMP <=> ADP + CDP (R00512, EC 2.7.4.25). Catalysed by CMP/dCMP kinase: IGS68_05810.
Cytidine => Uridine. Cytidine + H2O <=> Uridine + Ammonia (R01878, EC 3.5.4.5). Catalysed by cytidine deaminase: cdd (IGS68_02155).
dUMP => dUDP. ATP + dUMP <=> ADP + dUDP (R02098, EC 2.7.4.9). Catalysed by dTMP kinase: IGS68_12650.
dUMP => Deoxyuridine. dUMP + H2O <=> Deoxyuridine + Orthophosphate (R02102, EC 3.1.3.5, 3.1.3.89). Catalysed by 5'-nucleotidase: IGS68_00850; 5'/3'-nucleotidase: surE; 5'-nucleotidase: IGS68_02730; 5'-nucleotidase / UDP-sugar diphosphatase: IGS68_21705.
dCMP => Deoxycytidine. dCMP + H2O <=> Deoxycytidine + Orthophosphate (R01664, EC 3.1.3.5, 3.1.3.89). Catalysed by 5'-nucleotidase: IGS68_00850; 5'/3'-nucleotidase: surE; 5'-nucleotidase: IGS68_02730; 5'-nucleotidase / UDP-sugar diphosphatase: IGS68_21705.
dCMP <=> dCDP. ATP + dCMP <=> ADP + dCDP (R01665, EC 2.7.4.25). Catalysed by CMP/dCMP kinase: IGS68_05810.
Deoxycytidine => Deoxyuridine. Deoxycytidine + H2O <=> Deoxyuridine + Ammonia (R02485, EC 3.5.4.5). Catalysed by cytidine deaminase: cdd.
dCTP => dUTP. dCTP + H2O <=> dUTP + Ammonia (R02325, EC 3.5.4.13). Catalysed by dCTP deaminase: dcd (IGS68_08630).
dTMP => Thymidine. dTMP + H2O <=> Thymidine + Orthophosphate (R01569, EC 3.1.3.5, 3.1.3.89). Catalysed by 5'-nucleotidase: IGS68_00850; 5'/3'-nucleotidase: surE; 5'-nucleotidase: IGS68_02730; 5'-nucleotidase / UDP-sugar diphosphatase: IGS68_21705.
Thymidine <=> Thymine. Thymidine + Orthophosphate <=> Thymine + 2-Deoxy-D-ribose 1-phosphate (R01570, EC 2.4.2.4). Catalysed by thymidine phosphorylase: deoA (IGS68_02140).
dTTP => dTMP. dTTP + H2O <=> dTMP + Diphosphate (R11323, EC 3.6.1.9, 3.6.1.-). Catalysed by nucleoside triphosphate diphosphatase: mazG (IGS68_12605); nucleoside triphosphate pyrophosphatase: maf (IGS68_14975), IGS68_26360.
Adenosine <=> Adenine. Adenosine + Orthophosphate <=> Adenine + alpha-D-Ribose 1-phosphate (R01561, EC 2.4.2.1). Catalysed by purine-nucleoside phosphorylase: IGS68_02150; purine-nucleoside/S-methyl-5'-thioadenosine phosphorylase / adenosine deaminase: pgeF.
Xanthine => Xanthosine 5'-phosphate. Xanthosine 5'-phosphate + Diphosphate <=> Xanthine + 5-Phospho-alpha-D-ribose 1-diphosphate (R02142, EC 2.4.2.22). Catalysed by xanthine phosphoribosyltransferase: gpt.
Xanthosine 5'-phosphate => Xanthosine. Xanthosine 5'-phosphate + H2O <=> Xanthosine + Orthophosphate (R02719, EC 3.1.3.5). Catalysed by 5'-nucleotidase: IGS68_00850; 5'/3'-nucleotidase: surE; 5'-nucleotidase / UDP-sugar diphosphatase: IGS68_21705.
Xanthosine <=> Xanthine. Xanthosine + Orthophosphate <=> Xanthine + alpha-D-Ribose 1-phosphate (R02297, EC 2.4.2.1). Catalysed by purine-nucleoside phosphorylase: IGS68_02150.
ATP => AMP. ATP + H2O <=> AMP + Diphosphate (R00087, EC 3.6.1.9). Catalysed by nucleoside triphosphate diphosphatase: mazG.
GTP => GMP. GTP + H2O <=> GMP + Diphosphate (R00426, EC 3.6.1.9). Catalysed by nucleoside triphosphate diphosphatase: mazG.
UTP => UMP. UTP + H2O <=> UMP + Diphosphate (R00662, EC 3.6.1.9, 3.6.1.-). Catalysed by nucleoside triphosphate diphosphatase: mazG; nucleoside triphosphate pyrophosphatase: maf, IGS68_26360.
CTP => CMP. CTP + H2O <=> CMP + Diphosphate (R00515, EC 3.6.1.9, 3.6.1.-). Catalysed by nucleoside triphosphate diphosphatase: mazG; nucleoside triphosphate pyrophosphatase: maf, IGS68_26360.
XTP => Xanthosine 5'-phosphate. XTP + H2O <=> Xanthosine 5'-phosphate + Diphosphate (R02720, EC 3.6.1.66). Catalysed by XTP/dITP diphosphohydrolase: rdgB (IGS68_27045).
dIDP <=> dITP. ATP + dIDP <=> ADP + dITP (R03530, EC 2.7.4.6). Catalysed by nucleoside-diphosphate kinase: ndk.
dITP => 2'-Deoxyinosine 5'-phosphate. dITP + H2O <=> 2'-Deoxyinosine 5'-phosphate + Diphosphate (R03531, EC 3.6.1.66). Catalysed by XTP/dITP diphosphohydrolase: rdgB.
2'-Deoxyinosine 5'-phosphate => Deoxyinosine. 2'-Deoxyinosine 5'-phosphate + H2O <=> Deoxyinosine + Orthophosphate (R12958, EC 3.1.3.5, 3.1.3.89). Catalysed by 5'-nucleotidase: IGS68_00850; 5'/3'-nucleotidase: surE; 5'-nucleotidase: IGS68_02730; 5'-nucleotidase / UDP-sugar diphosphatase: IGS68_21705.
Deoxyinosine <=> Hypoxanthine. Deoxyinosine + Orthophosphate <=> Hypoxanthine + 2-Deoxy-D-ribose 1-phosphate (R02748, EC 2.4.2.1). Catalysed by purine-nucleoside phosphorylase: IGS68_02150.
IDP <=> ITP. ATP + IDP <=> ADP + ITP (R00722, EC 2.7.4.6). Catalysed by nucleoside-diphosphate kinase: ndk.
dAMP <=> dADP. ATP + dAMP <=> ADP + dADP (R01547, EC 2.7.4.3). Catalysed by adenylate kinase: IGS68_20000; adenylate kinase: IGS68_08925.
dAMP => Deoxyadenosine. dAMP + H2O <=> Deoxyadenosine + Orthophosphate (R02088, EC 3.1.3.5, 3.1.3.89). Catalysed by 5'-nucleotidase: IGS68_00850; 5'/3'-nucleotidase: surE; 5'-nucleotidase: IGS68_02730; 5'-nucleotidase / UDP-sugar diphosphatase: IGS68_21705.
Deoxyadenosine => Deoxyinosine. Deoxyadenosine + H2O <=> Deoxyinosine + Ammonia (R02556, EC 3.5.4.4). Catalysed by adenosine deaminase: IGS68_02130.
Deoxyadenosine <=> Adenine. Deoxyadenosine + Orthophosphate <=> Adenine + 2-Deoxy-D-ribose 1-phosphate (R02557, EC 2.4.2.1). Catalysed by purine-nucleoside phosphorylase: IGS68_02150.

## Modules complete in this genome
Adenine ribonucleotide biosynthesis, IMP => ADP,ATP (M00049)
Guanine ribonucleotide biosynthesis, IMP => GDP,GTP (M00050)
Pyrimidine ribonucleotide biosynthesis, UMP => UDP/UTP,CDP/CTP (M00052)
Guanine ribonucleotide degradation, GMP => Urate (M00959)
Adenine ribonucleotide degradation, AMP => Urate (M00958)
